One subsystem of 1787.14 (emmamglass/ProbioticsAndWomensHealth), a genome-scale metabolic model of Mycobacterium szulgai: 6 reactions and 8 genes.
The model file names no subsystems; reactions are grouped by the subsystem or pathway that their identifiers have in BiGG, VMH, KEGG or MetaCyc, so a group may be only a fragment of its pathway.
The model names genes by KEGG entries, such as mcx:BN42_20129. These are probably homologs, not this organism's own genes.

- Phosphate + Acetyl-CoA <-> CoA + Acetylphosphate in the cytosol. Acetyl-Coa:Phosphate Acetyltransferase (EC 2.3.1.8), encoded by mcx:BN42_20129.
- ATP + Acetate <-> ADP + Acetylphosphate in the cytosol. Acetate Kinase (Ec:2.7.2.1) (EC 2.7.2.15), encoded by mli:MULP_00711.
- H+ + 3-Sulfinoalanine -> Hypotaurine + CO2 in the cytosol. 3-Sulfino-L-alanine carboxy-lyase (EC 4.1.1.15, 4.1.1.29), encoded by mhad:B586_18250.
- H+ + L-Cysteate -> CO2 + Taurine in the cytosol. 3-Sulfo-L-Alanine Carboxy-Lyase (Taurine-Forming) (EC 4.1.1.-, 4.1.1.15, 4.1.1.29), encoded by mhad:B586_18250.
- Taurine + (5-L-Glutamyl)-peptide <-> 5-Glutamyl-taurine + Peptide in the cytosol. (5-L-Glutamyl)-Peptide:Taurine 5-Glutamyltransferase (EC 2.3.2.2), encoded by amd:AMED_0106 or mshg:MSG_04423.
- O2 + 2-Oxoglutarate + Taurine -> Aminoacetaldehyde + CO2 + Succinate + Sulfite in the cytosol. Taurine, 2-oxoglutarate:O2 oxidoreductase (sulfite-forming) (EC 1.14.11.17), encoded by hyn:F9K07_00150 or acc:BDGL_001190 or sur:STAUR_1688.

Subsystem: Taurine and hypotaurine metabolism